Pathway: Streptomycin biosynthesis - Desulfitobacterium hafniense Y51
KEGG pathway dsy00521
Organism: Desulfitobacterium hafniense Y51 (Prokaryotes > Bacteria > Clostridia > Desulfitobacterium)
The steps and any description are KEGG's general ones. This genome's genes are matched to them by orthology.
Class: Metabolism > Biosynthesis of other secondary metabolites

Streptomycin is an aminocyclitol-aminoglycoside antibiotic produced by Streptomyces griseus. Streptomycin consists of aminocyclitol (streptidine), 6-deoxyhexose (streptose), and N-methyl-L-glucosamine moieties, which are formed by independent biosynthetic pathways. All of the moieties are derived from D-glucose. The streptidine moiety is synthesized via myo-inositol, which is then oxidized at C-1 and transaminated to give scyllo-inosamine. After phosphorylation, the compound is transamidinated by arginine. The same procedure is repeated at the C-3 position. The streptose moiety is made from D-glucose via a dTDP-glucose pathway. The exact biosynthetic route for the N-methyl-L-glucosamine moiety is unknown, though the biosynthetic gene cluster have been proposed.

dTDP-L-Rha biosynthesis, Glc-1P => dTDP-L-Rha (module M00793, partly present):
Step 1: D-Glucose 1-phosphate => dTDP-glucose. dTTP + D-Glucose 1-phosphate <=> Diphosphate + dTDP-glucose (R02328, EC 2.7.7.24). Catalysed by glucose-1-phosphate thymidylyltransferase: DSY3317.
Step 2: dTDP-glucose => dTDP-4-oxo-6-deoxy-D-glucose. dTDP-glucose <=> dTDP-4-oxo-6-deoxy-D-glucose + H2O (R06513, EC 4.2.1.46). Catalysed by dTDP-glucose 4,6-dehydratase: DSY3316, DSY4430.
Step 3: dTDP-4-oxo-6-deoxy-D-glucose => dTDP-4-dehydro-beta-L-rhamnose. Reaction R06514. No gene is listed for this step.
Step 4: dTDP-4-dehydro-beta-L-rhamnose => dTDP-L-rhamnose. Reaction R02777. No gene is listed for this step.

Further reactions:
D-Glucose 1-phosphate <=> D-Glucose 6-phosphate (R08639, EC 5.4.2.2). Catalysed by phosphoglucomutase: DSY1669.
D-Glucose => D-Glucose 6-phosphate. ATP + D-Glucose <=> ADP + D-Glucose 6-phosphate (R00299, EC 2.7.1.2). Catalysed by glucokinase: DSY2007.
